R_gnavus (DriesClose/Validation-PaRMMoSaHN): glycolysis II (from fructose 6-phosphate)
Organism: an organism or community that the file does not name
39 reactions and 14 genes.

- 2-Phospho-D-glycerate <-> H2O + Phosphoenolpyruvate in the cytosol. 2-phospho-D-glycerate hydro-lyase (phosphoenolpyruvate-forming) (EC 4.2.1.11), encoded by BPNJPA_06610 or BPNJPA_13120.
- H+ + ADP + Phosphoenolpyruvate -> Pyruvate + ATP in the cytosol. ATP:pyruvate 2-O-phosphotransferase (EC 2.7.1.40), encoded by BPNJPA_08920.
- H2O + Pyruvate + ATP -> Phosphate + 3 H+ + AMP + Phosphoenolpyruvate in the cytosol. ATP:pyruvate,water phosphotransferase (EC 2.7.9.2), no gene assigned.
- H+ + Phosphoenolpyruvate + GDP -> Pyruvate + GTP in the cytosol. GTP:pyruvate 2-O-phosphotransferase (EC 2.7.1.40), encoded by BPNJPA_08920.
- H+ + Phosphoenolpyruvate + CDP -> Pyruvate + CTP in the cytosol. CTP:pyruvate 2-O-phosphotransferase (EC 2.7.1.40), encoded by BPNJPA_08920.
- CTP + D-fructose-6-phosphate -> H+ + CDP + D-fructose-1,6-bisphosphate in the cytosol. CTP:D-fructose-6-phosphate 1-phosphotransferase (EC 2.7.1.11), encoded by BPNJPA_02180 or BPNJPA_02910.
- H2O + D-fructose-1,6-bisphosphate -> Phosphate + D-fructose-6-phosphate in the cytosol. D-Fructose-1,6-bisphosphate 1-phosphohydrolase (EC 3.1.3.11), encoded by BPNJPA_10420.
- ATP + D-fructose-6-phosphate -> H+ + ADP + D-fructose-1,6-bisphosphate in the cytosol. ATP:D-fructose-6-phosphate 1-phosphotransferase (EC 2.7.1.11), encoded by BPNJPA_02180 or BPNJPA_02910.
- D-fructose-1,6-bisphosphate <-> Glycerone-phosphate + Glyceraldehyde3-phosphate in the cytosol. D-fructose-1,6-bisphosphate D-glyceraldehyde-3-phosphate-lyase (glycerone-phosphate-forming) (EC 4.1.2.13, 4.1.2.7), encoded by BPNJPA_01230 or BPNJPA_12325.
- Glyceraldehyde3-phosphate <-> Glycerone-phosphate in the cytosol. D-glyceraldehyde-3-phosphate aldose-ketose-isomerase (EC 5.3.1.1), encoded by BPNJPA_06125.
- Sedoheptulose 1,7-bisphosphate <-> Glycerone-phosphate + D-Erythrose4-phosphate in the cytosol. Sedoheptulose 1,7-bisphosphate D-glyceraldehyde-3-phosphate-lyase (EC 4.1.2.13, 4.1.2.7), encoded by BPNJPA_01230 or BPNJPA_12325.
- D-fructose-1-phosphate <-> Glycerone-phosphate + D-Glyceraldehyde in the cytosol. D-Fructose 1-phosphate D-glyceraldehyde-3-phosphate-lyase (EC 4.1.2.13, 4.1.2.7), encoded by BPNJPA_01230 or BPNJPA_12325.
- 1,6-di-O-phosphonato-beta-D-fructofuranose <-> Glycerone-phosphate + Glyceraldehyde3-phosphate in the cytosol. beta-D-fructose-1,6-bisphosphate D-glyceraldehyde-3-phosphate-lyase (glycerone-phosphate-forming) (EC 4.1.2.13, 4.1.2.7), encoded by BPNJPA_01230 or BPNJPA_12325.
- Phosphate + NAD + Glyceraldehyde3-phosphate <-> H+ + NADH + 1,3-Bisphospho-D-glycerate in the cytosol. D-Glyceraldehyde-3-phosphate:NAD+ oxidoreductase(phosphorylating) (EC 1.2.1.12), encoded by BPNJPA_06115.
- 3-Phosphoglycerate + ATP <-> ADP + 1,3-Bisphospho-D-glycerate in the cytosol. ATP:3-phospho-D-glycerate 1-phosphotransferase (EC 2.7.2.3), encoded by BPNJPA_06120.
- UTP + D-fructose-6-phosphate -> H+ + UDP + D-fructose-1,6-bisphosphate in the cytosol. UTP:D-fructose-6-phosphate 1-phosphotransferase (EC 2.7.1.11), encoded by BPNJPA_02180 or BPNJPA_02910.
- ITP + D-fructose-6-phosphate -> H+ + IDP + D-fructose-1,6-bisphosphate in the cytosol. ITP:D-fructose-6-phosphate 1-phosphotransferase (EC 2.7.1.11), encoded by BPNJPA_02180 or BPNJPA_02910.
- H+ + Phosphoenolpyruvate + IDP -> Pyruvate + ITP in the cytosol. ITP:pyruvate 2-O-phosphotransferase (EC 2.7.1.40), encoded by BPNJPA_08920.
- ITP + Sedoheptulose7-phosphate -> H+ + IDP + Sedoheptulose 1,7-bisphosphate in the cytosol. ITP:Sedoheptulose 7-phosphate 1-phosphotransferase (EC 2.7.1.11), encoded by BPNJPA_02180 or BPNJPA_02910.
- ITP + D-Tagatose 6-phosphate -> H+ + IDP + D-Tagatose 1,6-biphosphate in the cytosol. ITP:D-Tagatose 6-phosphate 1-phosphotransferase (EC 2.7.1.11), encoded by BPNJPA_02180 or BPNJPA_02910.
- ITP + 6-O-phosphonato-beta-D-fructofuranose -> H+ + IDP + 1,6-di-O-phosphonato-beta-D-fructofuranose in the cytosol. ITP:D-fructose-6-phosphate 1-phosphotransferase (EC 2.7.1.11), encoded by BPNJPA_02180 or BPNJPA_02910.
- H2O + 1,6-di-O-phosphonato-beta-D-fructofuranose -> Phosphate + 6-O-phosphonato-beta-D-fructofuranose in the cytosol. beta-D-Fructose 1,6-bisphosphate 1-phosphohydrolase (EC 3.1.3.11), encoded by BPNJPA_10420.
- CTP + 6-O-phosphonato-beta-D-fructofuranose -> H+ + CDP + 1,6-di-O-phosphonato-beta-D-fructofuranose in the cytosol. CTP:D-fructose-6-phosphate 1-phosphotransferase (EC 2.7.1.11), encoded by BPNJPA_02180 or BPNJPA_02910.
- H2O + 1,6-di-O-phosphonato-beta-D-fructofuranose -> Phosphate + D-fructose-6-phosphate in the cytosol. Fructose-bisphosphatase (EC 3.1.3.11), encoded by BPNJPA_10420.
- UTP + 6-O-phosphonato-beta-D-fructofuranose -> H+ + UDP + 1,6-di-O-phosphonato-beta-D-fructofuranose in the cytosol. UTP:D-fructose-6-phosphate 1-phosphotransferase (EC 2.7.1.11), encoded by BPNJPA_02180 or BPNJPA_02910.
- ATP + 6-O-phosphonato-beta-D-fructofuranose -> H+ + ADP + 1,6-di-O-phosphonato-beta-D-fructofuranose in the cytosol. ATP:D-fructose-6-phosphate 1-phosphotransferase (EC 2.7.1.11), encoded by BPNJPA_02180 or BPNJPA_02910.
- CTP + Sedoheptulose7-phosphate -> H+ + CDP + Sedoheptulose 1,7-bisphosphate in the cytosol. CTP:Sedoheptulose 7-phosphate 1-phosphotransferase (EC 2.7.1.11), encoded by BPNJPA_02180 or BPNJPA_02910.
- CTP + D-Tagatose 6-phosphate -> H+ + CDP + D-Tagatose 1,6-biphosphate in the cytosol. CTP:D-Tagatose 6-phosphate 1-phosphotransferase (EC 2.7.1.11), encoded by BPNJPA_02180 or BPNJPA_02910.
- H+ + UDP + Phosphoenolpyruvate -> Pyruvate + UTP in the cytosol. UTP:pyruvate 2-O-phosphotransferase (EC 2.7.1.40), encoded by BPNJPA_08920.
- UTP + Sedoheptulose7-phosphate -> H+ + UDP + Sedoheptulose 1,7-bisphosphate in the cytosol. UTP:Sedoheptulose 7-phosphate 1-phosphotransferase (EC 2.7.1.11), encoded by BPNJPA_02180 or BPNJPA_02910.
- UTP + D-Tagatose 6-phosphate -> H+ + UDP + D-Tagatose 1,6-biphosphate in the cytosol. UTP:D-Tagatose 6-phosphate 1-phosphotransferase (EC 2.7.1.11), encoded by BPNJPA_02180 or BPNJPA_02910.
- H+ + Phosphoenolpyruvate + dADP -> Pyruvate + dATP in the cytosol. dATP:pyruvate 2-O-phosphotransferase (EC 2.7.1.40), encoded by BPNJPA_08920.
- H+ + Phosphoenolpyruvate + dGDP -> Pyruvate + dGTP in the cytosol. dGTP:pyruvate 2-O-phosphotransferase (EC 2.7.1.40), encoded by BPNJPA_08920.
- H+ + Phosphoenolpyruvate + NDP -> Pyruvate + NTP in the cytosol. NTP:pyruvate O2-phosphotransferase (EC 2.7.1.40), encoded by BPNJPA_08920.
- H2O + DPG -> Phosphate + 2 H+ + 3-Phosphoglycerate in the cytosol. 2,3-bisphospho-D-glycerate 2-phosphohydrolase (EC 5.4.2.11, 3.1.3.13), no gene assigned.
- 2-Phospho-D-glycerate <-> 3-Phosphoglycerate in the cytosol. 2-Phospho-D-glycerate 2,3-phosphomutase (EC 5.4.2.12), encoded by BPNJPA_06155.
- ATP + Sedoheptulose7-phosphate -> H+ + ADP + Sedoheptulose 1,7-bisphosphate in the cytosol. ATP:Sedoheptulose 7-phosphate 1-phosphotransferase (EC 2.7.1.11), encoded by BPNJPA_02180 or BPNJPA_02910.
- ATP + D-Tagatose 6-phosphate -> H+ + ADP + D-Tagatose 1,6-biphosphate in the cytosol. ATP:D-tagatose-6-phosphate 1-phosphotransferase (EC 2.7.1.11), encoded by BPNJPA_02180 or BPNJPA_02910 or BPNJPA_05900 or BPNJPA_12305.
- 3-Phospho-D-erythronate <-> H2O + Phosphoenol-4-deoxy-3-tetrulosonate in the cytosol. 3-Phospho-D-erythronate hydro-lyase (EC 4.2.1.11), encoded by BPNJPA_06610 or BPNJPA_13120.

Genes: BPNJPA_08920, BPNJPA_06610, BPNJPA_13120, BPNJPA_02180, BPNJPA_02910, BPNJPA_10420, BPNJPA_06125, BPNJPA_06115, BPNJPA_01230, BPNJPA_12325, BPNJPA_06120, BPNJPA_06155, BPNJPA_05900, BPNJPA_12305